AGORA2 Escherichia coli O111 H11 str CVM9553: Reactions with no subsystem
Organism: Escherichia coli O111 H11 str CVM9553
36 reactions and 11 genes.

- ADP [cytosol] + 4 H+ [periplasm] + phosphate [cytosol] -> ATP [cytosol] + H2O [cytosol] + 3 H+ [cytosol]. ATP synthase (four protons for one ATP), periplasmatic, no gene assigned.
- 2 H+ [cytosol] + 0.5 O2 [cytosol] + Ubiquinol-8 [cytosol] -> H2O [cytosol] + 2 H+ [periplasm] + Ubiquinone-8 [cytosol]. cytochrome oxidase bd (ubiquinol-8: 2 protons), periplasmatic, no gene assigned.
- Formate [cytosol] + 3 H+ [cytosol] + Ubiquinone-8 [cytosol] -> CO2 [cytosol] + 2 H+ [periplasm] + Ubiquinol-8 [cytosol]. formate dehydrogenase (quinone-8: 2 protons), periplasmatic, no gene assigned.
- Reduced FMN + Isethionic acid + O2 -> FMN + glycolaldehyde + H2O + H+ + Sulfite in the cytosol. FMNH2-dependent monooxygenase (EC 1.14.14.5), encoded by BC10_RS14165.
- Reduced FMN + methanesulfonate + O2 -> formaldehyde + FMN + H2O + H+ + Sulfite in the cytosol. FMNH2-dependent monooxygenase (methanesulfonate) (EC 1.14.14.34, 1.14.14.5, 1.14.14.), encoded by BC10_RS14165.
- ethanesulfonate + Reduced FMN + O2 -> Acetaldehyde + FMN + H2O + H+ + Sulfite in the cytosol. FMNH2-dependent monooxygenase (ethanesulfonate), encoded by BC10_RS14165.
- butanesulfonate + Reduced FMN + O2 -> Butanal + FMN + H2O + H+ + Sulfite in the cytosol. FMNH2-dependent monooxygenase (butanesulfonate) (EC 1.14.14.5), encoded by BC10_RS14165.
- Reduced FMN + hexanesulfonate + O2 -> FMN + H2O + H+ + hexanal + Sulfite in the cytosol. FMN-dependent monooxygenase (hexanesulfonate), encoded by BC10_RS14165.
- Reduced FMN + O2 + sulfoacetate -> FMN + glyoxylate + H2O + H+ + Sulfite in the cytosol. FMNH2-dependent monooxygenase (sulfoacetate), encoded by BC10_RS14165.
- Reduced ferredoxin + NADP+ -> Oxidized ferredoxin + H+ + NADPH in the cytosol. frdo (EC 1.18.1.2), encoded by BC10_RS13720.
- Reduced ferredoxin -> Oxidized ferredoxin + Hydrogen in the cytosol. hydrogen:ferredoxin oxidoreductase (EC 1.12.7.2), no gene assigned.
- Hydrogen [cytosol] + 2 H+ [cytosol] + Ubiquinone-8 [cytosol] -> 2 H+ [periplasm] + Ubiquinol-8 [cytosol]. hydrogenase (ubiquinone-8: 2 protons), periplasmatic, no gene assigned.
- Hydrogen [cytosol] + 2 H+ [cytosol] + Menaquinone 8 [cytosol] -> 2 H+ [periplasm] + Menaquinol 8 [cytosol]. Hydrogenase (menaquinone8: 2 protons), periplasmatic, no gene assigned.
- 4 H+ [cytosol] + Menaquinol 8 [cytosol] + 0.5 O2 [cytosol] -> H2O [cytosol] + 4 H+ [periplasm] + Menaquinone 8 [cytosol]. Cytochrome oxidase, proton pump (Menaquinol), periplasmatic, no gene assigned.
- H+ + Menaquinone 8 + NADH -> Menaquinol 8 + NAD+ in the cytosol. NADH dehydrogenase (menaquinone-8 & 0 protons) (EC 1.6.5.3), encoded by BC10_RS28325.
- 2 H+ [cytosol] + Menaquinol 8 [cytosol] + 0.5 O2 [cytosol] -> H2O [cytosol] + 2 H+ [periplasm] + Menaquinone 8 [cytosol]. cytochrome oxidase bd (menaquinol-8: 2 protons), periplasmatic, no gene assigned.
- 0.0030965 10-Formyltetrahydrofolate + 0.0030965 2-Demethylmenaquinone 8 + 0.0030965 5-Methyltetrahydrofolate + 0.0030965 acyl carrier protein + 0.025011 Peptidoglycan polymer (n subunits) + 0.0030965 Adenosylcobalamin + 0.42793 L-alanine + 0.0030965 S-Adenosyl-L-methionine + 0.2467 L-arginine + 0.20083 L-asparagine + 0.20083 L-aspartate + 40.1102 ATP + 0.0030965 calcium(2+) + 0.0030965 Chloride + 0.010648 cardiolipin (tetraoctadecanoyl, n-C18:0) + 0.010648 cardiolipin (14-methyl-hexadecanoyl, anteiso-C17) + 0.010648 cardiolipin (15-methyl-hexadecanoyl, iso-C17) + 0.0030965 CoA + 0.0030965 Co2+ + 0.025011 core oligosaccharide lipid A + 0.084104 CTP + 0.0030965 Cu2+ + 0.076147 L-cysteine + 0.015892 dATP + 0.016149 dCTP + 0.016149 dGTP + DNA replication + 0.02504 dTDP-L-rhamnose + 0.015892 dTTP + 0.0030965 FAD + 0.0030965 Fe2+ + 0.0030965 Fe3+ + 0.21909 L-glutamine + 0.21909 L-glutamate + 0.50987 Glycine + 0.0030965 Reduced glutathione + 0.13541 GTP + 35.5403 H2O + 0.079264 L-histidine + 0.2418 L-isoleucine + 0.0030965 potassium + 0.02504 KDO(2)-lipid IV(A) with laurate + 0.37539 L-leucine + 0.28544 L-lysine + 0.1278 L-methionine + 0.0030965 magnesium + 0.0030965 Mn2+ + 0.0030965 Menaquinone 8 + 0.0030965 NAD+ + 0.0030965 NADP+ + 0.010648 phosphatidylethanolamine (dioctadecanoyl, n-C18:0) + 0.010648 Phosphatidylethanolamine (14-methyl-hexadecanoyl, anteiso-C17) + 0.010648 Phosphatidylethanolamine (15-methyl-hexadecanoyl, iso-C17) + 0.010648 Phosphatidylglycerol (dioctadecanoyl, n-C18:0) + 0.010648 Phosphatidylglycerol (14-methyl-hexadecanoyl, anteiso-C17) + 0.010648 Phosphatidylglycerol (15-methyl-hexadecanoyl, iso-C17) + 0.15452 L-phenylalanine + 0.0030965 Protoheme + 0.18435 L-proline + Protein biosynthesis + 0.0030965 Putrescine + 0.0030965 Pyridoxal 5-phosphate + 0.0030965 Ubiquinone-8 + 0.0030965 Riboflavin + RNA transcription + 0.17946 L-serine + 0.0030965 Siroheme + 0.0030965 sulfate + 0.0030965 Spermidine + 0.0030965 5,6,7,8-Tetrahydrofolate + 0.0030965 Thiamine diphosphate + 0.21107 L-threonine + 0.047202 L-tryptophan + 0.12068 L-tyrosine + 0.025011 Undecaprenyl diphosphate + 0.090832 UTP + 0.35223 L-valine + 0.0030965 Zinc -> 0.025011 Peptidoglycan polymer (n-1 subunits) + 40 ADP + 0.0030965 apoprotein + Produced biomass + 0.0030965 Cobinamide + 0.0030965 5,6-Dimethylbenzimidazole + 40 H+ + 39.9969 phosphate + 0.4846 Diphosphate in the cytosol. bio1, no gene assigned.
- Dimethyl sulfoxide + Menaquinol 8 -> Dimethyl sulfide + H2O + Menaquinone 8 in the cytosol. Dimethyl sulfoxide reductase (Menaquinol 8) (EC 1.8.5.3), encoded by BC10_RS08200 and BC10_RS08205 and BC10_RS08210.
- Dimethyl sulfoxide [periplasm] + Menaquinol 8 [cytosol] -> Dimethyl sulfide [periplasm] + H2O [periplasm] + Menaquinone 8 [cytosol]. Dimethyl sulfoxide reductase (Menaquinol), periplasmatic, no gene assigned.
- 2 H+ [periplasm] + 3 Menaquinol 8 [cytosol] + Nitrite [periplasm] -> 2 H2O [periplasm] + 3 Menaquinone 8 [cytosol] + Ammonium [periplasm]. Ammonia-forming cytochrome c nitrite reductase, periplasmic (Menaquinol), periplasmatic, no gene assigned.
- 2 H+ [cytosol] + Menaquinol 8 [cytosol] + Nitrate [cytosol] -> H2O [cytosol] + 2 H+ [periplasm] + Menaquinone 8 [cytosol] + Nitrite [cytosol]. Nitrate reductase (Menaquinol-8), periplasmatic, no gene assigned.
- 6 Ferricytochrome c + 2 H2O + Ammonium <-> 6 Ferrocytochrome C + 8 H+ + Nitrite in the cytosol. Cytochrome c nitrite reductase (EC 1.7.2.2), encoded by BC10_RS09380.
- Menaquinol 8 [cytosol] + Nitrate [periplasm] -> H2O [periplasm] + Menaquinone 8 [cytosol] + Nitrite [periplasm]. Respiratory nitrate reductase, periplasmic (Menaquinol), periplasmatic, no gene assigned.
- 2 H+ [periplasm] + Nitrite [periplasm] + 3 Ubiquinol-8 [cytosol] -> 2 H2O [periplasm] + Ammonium [periplasm] + 3 Ubiquinone-8 [cytosol]. Ammonia-forming cytochrome c nitrite reductase, periplasmic (Ubiquinol), periplasmatic, no gene assigned.
- H+ + Menaquinol 8 + Trimethylamine N-oxide -> H2O + Menaquinone 8 + trimethylamine in the cytosol. Trimethylamine N-oxide reductase (menaquinol 8) (EC 1.6.6.9), encoded by BC10_RS08200 and BC10_RS08210 and BC10_RS08205.
- H+ [periplasm] + Menaquinol 8 [cytosol] + Trimethylamine N-oxide [periplasm] -> H2O [periplasm] + Menaquinone 8 [cytosol] + trimethylamine [periplasm]. Trimethylamine N-oxide reductase menaquinol 8 (extracellular) irreversible, periplasmatic, no gene assigned.
- 2-Demethylmenaquinol 8 [cytosol] + H+ [periplasm] + Trimethylamine N-oxide [periplasm] <-> 2-Demethylmenaquinone 8 [cytosol] + H2O [periplasm] + trimethylamine [periplasm]. Trimethylamine N-oxide reductase demethylmenaquinol 8 (extracellular), periplasmatic, no gene assigned.
- 2-Demethylmenaquinone 8 + Hydrogen -> 2-Demethylmenaquinol 8 in the cytosol. Hydrogenase (Demethylmenaquinone-8: 2 protons) (EC 1.12.99.6), encoded by (BC10_RS03755 or BC10_RS24770) and (BC10_RS03750 or BC10_RS24755).
- 2-Demethylmenaquinol 8 + Dimethyl sulfoxide -> 2-Demethylmenaquinone 8 + Dimethyl sulfide + H2O in the cytosol. Dimethyl sulfoxide reductase (Demethylmenaquinol 8) (EC 1.8.5.3), encoded by BC10_RS08200 and BC10_RS08210 and BC10_RS08205.
- 2-Demethylmenaquinone 8 + H+ + NADH -> 2-Demethylmenaquinol 8 + NAD+ in the cytosol. NADH dehydrogenase (demethylmenaquinone-8 & 0 protons) (EC 1.6.5.3), encoded by BC10_RS28325.
- 2-Demethylmenaquinol 8 [cytosol] + Dimethyl sulfoxide [periplasm] -> 2-Demethylmenaquinone 8 [cytosol] + Dimethyl sulfide [periplasm] + H2O [periplasm]. Dimethyl sulfoxide reductase (2-demethylmenaquinone), periplasmatic, no gene assigned.
- 2-Demethylmenaquinol 8 + H+ + Trimethylamine N-oxide -> 2-Demethylmenaquinone 8 + H2O + trimethylamine in the cytosol. Trimethylamine N-oxide reductase (demethylmenaquinol 8) (EC 1.6.6.9), encoded by BC10_RS08210 and BC10_RS08205 and BC10_RS08200.
- H+ + NADH + Ubiquinone-8 -> NAD+ + Ubiquinol-8 in the cytosol. NADH dehydrogenase (ubiquinone-8 ) (EC 1.6.5.3), encoded by BC10_RS28325.
- 4.5 H+ [cytosol] + NADH [cytosol] + Ubiquinone-8 [cytosol] -> 3.5 H+ [periplasm] + NAD+ [cytosol] + Ubiquinol-8 [cytosol]. NADH dehydrogenase (ubiquinone-8 & 3.5 protons), periplasmatic, no gene assigned.
- 2 H+ [cytosol] + Nitrate [cytosol] + Ubiquinol-8 [cytosol] -> H2O [cytosol] + 2 H+ [periplasm] + Nitrite [cytosol] + Ubiquinone-8 [cytosol]. Nitrate reductase (Ubiquinol-8), periplasmatic, no gene assigned.
- Nitrate [periplasm] + Ubiquinol-8 [cytosol] -> H2O [periplasm] + Nitrite [periplasm] + Ubiquinone-8 [cytosol]. Respiratory nitrate reductase, periplasmic (Ubiquinol), periplasmatic, no gene assigned.

Genes: BC10_RS08200, BC10_RS08205, BC10_RS08210, BC10_RS14165, BC10_RS13720, BC10_RS03755, BC10_RS24770, BC10_RS03750, BC10_RS24755, BC10_RS28325, BC10_RS09380